Path2Models BMID000000141149: Porphyrin and chlorophyll metabolism
Organism: Streptococcus pyogenes serotype M3 (strain ATCC BAA-595 / MGAS315)
15 reactions and 6 genes.
The model assigns no subsystems; reactions are grouped by the KEGG pathway of their KEGG reaction, so a group may be only a fragment of its pathway. Arrows are two-way because the pipeline did not curate directions.

1. L-glutamate:tRNA(Glu) ligase (AMP-forming), EC 6.1.1.17, 6.1.1.24
   ATP + L-glutamate + tRNA(Glu) <=> diphosphate(3-) + AMP + L-glutamyl-tRNA(Glu)  (intracellular)
   Genes: SpyM3_0170 or MetaCyc_GJDL_220_MONOMER
   KEGG R05578

2. chlorophyllide-a:NADP+ oxidoreductase, EC 1.3.1.33, 1.3.1.75
   H(+) + NADPH + divinyl protochlorophyllide a <=> NADP(+) + monovinyl protochlorophyllide a  (intracellular)
   KEGG R06896

3. ATP-dependent ferredoxin:protochlorophyllide-a 7,8-oxidoreductase, EC 1.3.7.7
   reduced ferredoxin + 2 ATP + chlorophyllide a <=> oxidized ferredoxin + 2 ADP + 2 phosphate + monovinyl protochlorophyllide a  (intracellular)
   KEGG R06282

4. Chlorophyllide-a:NADP+ 7,8-oxidoreductase, EC 1.3.1.33
   H(+) + NADPH + monovinyl protochlorophyllide a <=> NADP(+) + chlorophyllide a  (intracellular)
   KEGG R03845

5. magnesium-protoporphyrin-IX 13-monomethyl ester,NADPH:oxygen oxidoreductase (hydroxylating), EC 1.14.13.81
   H2O + NADP(+) + 131-hydroxy-magnesium-protoporphyrin IX 13-monomethyl ester <=> H(+) + dioxygen + NADPH + magnesium-protoporphyrin IX 13-monomethyl ester  (intracellular)
   KEGG R06265

6. S-adenosyl-L-methionine:magnesium-protoporphyrin-IX O-methyltransferase, EC 2.1.1.11
   S-adenosyl-L-homocysteine + magnesium-protoporphyrin IX 13-monomethyl ester <=> S-adenosyl-L-methionine + Mg-protoporphyrin  (intracellular)
   KEGG R04237

7. coproporphyrinogen-III:S-adenosyl-L-methionine oxidoreductase(decarboxylating), EC 1.3.99.22
   2 CO(2) + 2 5'-deoxyadenosine + protoporphyrinogen(2-) + 2 L-methionine zwitterion <=> 2 S-adenosyl-L-methionine + coproporphyrinogen III(4-)  (intracellular)
   Genes: SpyM3_0673 or MetaCyc_GJDL_734_MONOMER
   KEGG R06895

8. Coproporphyrinogen:oxygen oxidoreductase(decarboxylating), EC 1.3.3.3
   2 H(+) + dioxygen + coproporphyrinogen III(4-) <=> 2 CO(2) + 2 H2O + protoporphyrinogen(2-)  (intracellular)
   Genes: SpyM3_0673 or MetaCyc_GJDL_734_MONOMER
   KEGG R03220

9. Uroporphyrinogen-III carboxy-lyase, EC 4.1.1.37
   4 H(+) + uroporphyrinogen III(8-) <=> 4 CO(2) + coproporphyrinogen III(4-)  (intracellular)
   KEGG R03197

10. protoporphyrinogen-IX:oxygen oxidoreductase, EC 1.3.3.4
   3 hydrogen peroxide + Protoporphyrin <=> protoporphyrinogen(2-) + 3 dioxygen  (intracellular)
   Genes: MetaCyc_GJDL_861_MONOMER
   KEGG R03222

11. magnesium-protoporphyrin-IX 13-monomethyl ester,NADPH:oxygen oxidoreductase (hydroxylating), EC 1.14.13.81
   2 H2O + NADP(+) + 131-oxo-magnesium-protoporphyrin IX 13-monomethyl ester <=> H(+) + dioxygen + NADPH + 131-hydroxy-magnesium-protoporphyrin IX 13-monomethyl ester  (intracellular)
   KEGG R06266

12. magnesium-protoporphyrin-IX 13-monomethyl ester,NADPH:oxygen oxidoreductase (hydroxylating), EC 1.14.13.81
   2 H2O + NADP(+) + divinyl protochlorophyllide a <=> H(+) + dioxygen + NADPH + 131-oxo-magnesium-protoporphyrin IX 13-monomethyl ester  (intracellular)
   KEGG R06267

13. Magnesium-protoporphyrin IX chelatase, EC 6.6.1.1
   H2O + ATP + Mg(2+) + Protoporphyrin <=> 3 H(+) + ADP + phosphate + Mg-protoporphyrin  (intracellular)
   KEGG R03877

14. protoheme ferro-lyase (protoporphyrin-forming), EC 4.99.1.1
   2 H(+) + heme b <=> Fe(2+) + Protoporphyrin  (intracellular)
   KEGG R00310

15. R05225, EC 6.3.5.10
   4 H(+) + 4 ADP + adenosylcobyrate + 4 L-glutamate + 4 phosphate <=> adenosylcob(III)yrinate a,c-diamide + 4 H2O + 4 ATP + 4 L-glutamine zwitterion  (intracellular)
   Genes: MetaCyc_GJDL_728_MONOMER
   KEGG R05225

Genes: SpyM3_0170, MetaCyc_GJDL_220_MONOMER, SpyM3_0673, MetaCyc_GJDL_734_MONOMER, MetaCyc_GJDL_861_MONOMER, MetaCyc_GJDL_728_MONOMER